Pathway: Biosynthesis of cofactors - Coxiella burnetii CbuG_Q212
KEGG pathway cbg01240
Organism: Coxiella burnetii CbuG_Q212 (Prokaryotes > Bacteria > other Gammaproteobacteria > Coxiella)
The steps and any description are KEGG's general ones. This genome's genes are matched to them by orthology.
Class: Pathway map

[Heme biosynthesis, plants and bacteria, glutamate => heme (module M00121, complete in this genome)]
Step 1: L-Glutamate => L-Glutamyl-tRNA(Glu). tRNA(Glu) + L-Glutamate + ATP <=> L-Glutamyl-tRNA(Glu) + Diphosphate + AMP (R05578, EC 6.1.1.17, 6.1.1.24). Catalysed by glutamyl-tRNA synthetase: gltX2 (CbuG_1803); nondiscriminating glutamyl-tRNA synthetase: gltX1 (CbuG_0518).
Step 2: L-Glutamyl-tRNA(Glu) => (S)-4-Amino-5-oxopentanoate. L-Glutamyl-tRNA(Glu) + NADPH + H+ <=> (S)-4-Amino-5-oxopentanoate + tRNA(Glu) + NADP+ (R04109, EC 1.2.1.70). Catalysed by glutamyl-tRNA reductase: hemA (CbuG_1974).
Step 3: (S)-4-Amino-5-oxopentanoate => 5-Aminolevulinate. 5-Aminolevulinate <=> (S)-4-Amino-5-oxopentanoate (R02272, EC 5.4.3.8). Catalysed by glutamate-1-semialdehyde 2,1-aminomutase: hemL (CbuG_0257).
Step 4: 5-Aminolevulinate => Porphobilinogen. 2 5-Aminolevulinate <=> Porphobilinogen + 2 H2O (R00036, EC 4.2.1.24). Catalysed by porphobilinogen synthase: hemB (CbuG_0593).
Step 5: Porphobilinogen => Hydroxymethylbilane. 4 Porphobilinogen + H2O <=> Hydroxymethylbilane + 4 Ammonia (R00084, EC 2.5.1.61). Catalysed by hydroxymethylbilane synthase: hemC (CbuG_2075).
Step 6: Hydroxymethylbilane => Uroporphyrinogen III. Hydroxymethylbilane <=> Uroporphyrinogen III + H2O (R03165, EC 4.2.1.75). Catalysed by uroporphyrinogen-III synthase: hemD (CbuG_2078).
Step 7: Uroporphyrinogen III => Coproporphyrinogen III. Uroporphyrinogen III <=> Coproporphyrinogen III + 4 CO2 (R03197, EC 4.1.1.37). Catalysed by uroporphyrinogen decarboxylase: hemE (CbuG_1732).
Step 8: Coproporphyrinogen III => Protoporphyrinogen IX. Coproporphyrinogen III + Oxygen <=> Protoporphyrinogen IX + 2 CO2 + 2 H2O (R03220, EC 1.3.3.3). Catalysed by coproporphyrinogen III oxidase: hemF (CbuG_0110).
Step 9: Protoporphyrinogen IX => Protoporphyrin. Protoporphyrinogen IX + 3 Acceptor <=> Protoporphyrin + 3 Reduced acceptor (R12605, EC 1.3.99.-). Catalysed by protoporphyrinogen IX oxidase: CbuG_0255.
Step 10: Protoporphyrin => Heme. Protoporphyrin + Fe2+ <=> Heme + 2 H+ (R00310, EC 4.98.1.1). Catalysed by protoporphyrin/coproporphyrin ferrochelatase: hemH (CbuG_1969).

[Pyrimidine ribonucleotide biosynthesis, UMP => UDP/UTP,CDP/CTP (module M00052, complete in this genome)]
Step 1: UMP <=> UDP. ATP + UMP <=> ADP + UDP (R00158, EC 2.7.4.22). Catalysed by uridylate kinase: pyrH (CbuG_0627).
Step 2: UDP <=> UTP. ATP + UDP <=> ADP + UTP (R00156, EC 2.7.4.6). Catalysed by nucleoside-diphosphate kinase: ndk (CbuG_0754).
Step 3: UTP => CTP. ATP + UTP + Ammonia <=> ADP + Orthophosphate + CTP (R00571, EC 6.3.4.2). Catalysed by CTP synthase: pyrG (CbuG_0340). Alternatively: ATP + UTP + L-Glutamine + H2O <=> ADP + Orthophosphate + CTP + L-Glutamate (R00573, EC 6.3.4.2). Catalysed by CTP synthase: pyrG.
Step 4: CTP <=> CDP. ATP + CDP <=> ADP + CTP (R00570, EC 2.7.4.6). Catalysed by nucleoside-diphosphate kinase: ndk.

[NAD biosynthesis, aspartate => quinolinate => NAD (module M00115, complete in this genome)]
Step 1: L-Aspartate => Iminoaspartate. L-Aspartate + Oxygen <=> Iminoaspartate + Hydrogen peroxide (R00481, EC 1.4.3.16). Catalysed by L-aspartate oxidase: nadB (CbuG_1911).
Step 2: Iminoaspartate => Quinolinate. Quinolinate + 2 H2O + Orthophosphate <=> Iminoaspartate + Glycerone phosphate (R04292, EC 2.5.1.72). Catalysed by quinolinate synthase: nadA (CbuG_1410).
Step 3: Quinolinate => Nicotinate D-ribonucleotide. Nicotinate D-ribonucleotide + Diphosphate + CO2 <=> Quinolinate + 5-Phospho-alpha-D-ribose 1-diphosphate (R03348, EC 2.4.2.19). Catalysed by nicotinate-nucleotide pyrophosphorylase (carboxylating): madC (CbuG_1918).
Step 4: Nicotinate D-ribonucleotide => Deamino-NAD+. ATP + Nicotinate D-ribonucleotide <=> Diphosphate + Deamino-NAD+ (R03005, EC 2.7.7.18). Catalysed by nicotinate-nucleotide adenylyltransferase: nadD (CbuG_1441).
Step 5: Deamino-NAD+ => NAD+. ATP + Deamino-NAD+ + L-Glutamine + H2O <=> AMP + Diphosphate + NAD+ + L-Glutamate (R00257, EC 6.3.5.1). Catalysed by NAD+ synthase (glutamine-hydrolysing): nadE (CbuG_1143).

[Coenzyme A biosynthesis, pantothenate => CoA (module M00120, complete in this genome)]
Step 1: Pantothenate => D-4'-Phosphopantothenate. ATP + Pantothenate <=> ADP + D-4'-Phosphopantothenate (R03018, EC 2.7.1.33). Catalysed by type I pantothenate kinase: coaA (CbuG_1807).
Step 2: D-4'-Phosphopantothenate => (R)-4'-Phosphopantothenoyl-L-cysteine. CTP + D-4'-Phosphopantothenate + L-Cysteine <=> CMP + Diphosphate + (R)-4'-Phosphopantothenoyl-L-cysteine (R04231, EC 6.3.2.5). Catalysed by phosphopantothenoylcysteine decarboxylase / phosphopantothenate---cysteine ligase: coaBC (CbuG_1116).
Step 3: (R)-4'-Phosphopantothenoyl-L-cysteine => Pantetheine 4'-phosphate. (R)-4'-Phosphopantothenoyl-L-cysteine <=> Pantetheine 4'-phosphate + CO2 (R03269, EC 4.1.1.36). Catalysed by phosphopantothenoylcysteine decarboxylase / phosphopantothenate---cysteine ligase: coaBC.
Step 4: Pantetheine 4'-phosphate => Dephospho-CoA. ATP + Pantetheine 4'-phosphate <=> Diphosphate + Dephospho-CoA (R03035, EC 2.7.7.3). Catalysed by pantetheine-phosphate adenylyltransferase: coaD (CbuG_1718).
Step 5: Dephospho-CoA => CoA. ATP + Dephospho-CoA <=> ADP + CoA (R00130, EC 2.7.1.24). Catalysed by dephospho-CoA kinase: coaE (CbuG_1863).

[Biotin biosynthesis, pimeloyl-ACP/CoA => biotin (module M00123, complete in this genome)]
Step 1: Pimeloyl-[acyl-carrier protein] => 8-Amino-7-oxononanoate. Pimeloyl-[acyl-carrier protein] + L-Alanine <=> 8-Amino-7-oxononanoate + Acyl-carrier protein + CO2 (R10124, EC 2.3.1.47). Catalysed by 8-amino-7-oxononanoate synthase: bioF (CbuG_1001).
Step 2: New starting compound: Pimeloyl-CoA => 8-Amino-7-oxononanoate. Pimeloyl-CoA + L-Alanine <=> 8-Amino-7-oxononanoate + CoA + CO2 (R03210, EC 2.3.1.47). Catalysed by 8-amino-7-oxononanoate synthase: bioF.
Step 3: 8-Amino-7-oxononanoate => 7,8-Diaminononanoate. S-Adenosyl-L-methionine + 8-Amino-7-oxononanoate <=> S-Adenosyl-4-methylthio-2-oxobutanoate + 7,8-Diaminononanoate (R03231, EC 2.6.1.62). Catalysed by adenosylmethionine---8-amino-7-oxononanoate aminotransferase: bioA (CbuG_0999).
Step 4: 7,8-Diaminononanoate => Dethiobiotin. ATP + 7,8-Diaminononanoate + CO2 <=> ADP + Orthophosphate + Dethiobiotin (R03182, EC 6.3.3.3). Catalysed by dethiobiotin synthetase: bioD (CbuG_1004).
Step 5: Dethiobiotin => Biotin. Dethiobiotin + Sulfur donor + 2 S-Adenosyl-L-methionine + 2 e- + 2 H+ <=> Biotin + 2 L-Methionine + 2 5'-Deoxyadenosine (R01078, EC 2.8.1.6). Catalysed by biotin synthase: bioB (CbuG_1000).

[Adenine ribonucleotide biosynthesis, IMP => ADP,ATP (module M00049, complete in this genome)]
Step 1: IMP => N6-(1,2-Dicarboxyethyl)-AMP. GTP + IMP + L-Aspartate <=> GDP + Orthophosphate + N6-(1,2-Dicarboxyethyl)-AMP (R01135, EC 6.3.4.4). Catalysed by adenylosuccinate synthase: purA (CbuG_1009).
Step 2: N6-(1,2-Dicarboxyethyl)-AMP => AMP. N6-(1,2-Dicarboxyethyl)-AMP <=> Fumarate + AMP (R01083, EC 4.3.2.2). Catalysed by adenylosuccinate lyase: purB (CbuG_1177).
Step 3: AMP => ADP. ATP + AMP <=> 2 ADP (R00127, EC 2.7.4.3). Catalysed by adenylate kinase: adk (CbuG_1557).
Step 4: ADP => ATP. ATP + NDP <=> ADP + Nucleoside triphosphate (R00331, EC 2.7.4.6). Catalysed by nucleoside-diphosphate kinase: ndk.

[Lipoic acid biosynthesis, plants and bacteria, octanoyl-ACP => dihydrolipoyl-E2/H (module M00881, complete in this genome)]
Step 1: Octanoyl-[acp] => [Lipoyl-carrier protein E2]-N6-octanoyl-L-lysine. Octanoyl-[acp] + Lipoyl-carrier protein E2 <=> [Lipoyl-carrier protein E2]-N6-octanoyl-L-lysine + Acyl-carrier protein (R12427, EC 2.3.1.181). Catalysed by lipoyl(octanoyl) transferase: lipB (CbuG_0746).
Step 2: [Lipoyl-carrier protein E2]-N6-octanoyl-L-lysine => Enzyme N6-(dihydrolipoyl)lysine. [Lipoyl-carrier protein E2]-N6-octanoyl-L-lysine + [Fe-S] cluster scaffold protein carrying a [4Fe-4S]2+ cluster + 2 S-Adenosyl-L-methionine + 2 Reduced [2Fe-2S] ferredoxin + 8 H+ <=> Enzyme N6-(dihydrolipoyl)lysine + [Fe-S] cluster scaffold protein + 2 Hydrogen sulfide + 4 Fe2+ + 2 L-Methionine + 2 5'-Deoxyadenosine + 2 Oxidized [2Fe-2S] ferredoxin (R12423, EC 2.8.1.8). Catalysed by lipoyl synthase: lipA (CbuG_0745).
Step 3: From the substrate of step 1: Octanoyl-[acp] => [Glycine cleavage system H]-N6-octanoyl-L-lysine. Octanoyl-[acp] + Glycine cleavage system H <=> [Glycine cleavage system H]-N6-octanoyl-L-lysine + Acyl-carrier protein (R12428, EC 2.3.1.181). Catalysed by lipoyl(octanoyl) transferase: lipB.
Step 4: [Glycine cleavage system H]-N6-octanoyl-L-lysine => Dihydrolipoylprotein. [Glycine cleavage system H]-N6-octanoyl-L-lysine + [Fe-S] cluster scaffold protein carrying a [4Fe-4S]2+ cluster + 2 S-Adenosyl-L-methionine + 2 Reduced [2Fe-2S] ferredoxin + 8 H+ <=> Dihydrolipoylprotein + [Fe-S] cluster scaffold protein + 2 Hydrogen sulfide + 4 Fe2+ + 2 L-Methionine + 2 5'-Deoxyadenosine + 2 Oxidized [2Fe-2S] ferredoxin (R12424, EC 2.8.1.8). Catalysed by lipoyl synthase: lipA.

[Glutathione biosynthesis, glutamate => glutathione (module M00118, complete in this genome)]
Step 1: L-Glutamate => gamma-L-Glutamyl-L-cysteine. ATP + L-Glutamate + L-Cysteine <=> ADP + Orthophosphate + gamma-L-Glutamyl-L-cysteine (R00894, EC 6.3.2.2). Catalysed by glutamate---cysteine ligase: gshA (CbuG_0249).
Step 2: gamma-L-Glutamyl-L-cysteine => Glutathione. ATP + gamma-L-Glutamyl-L-cysteine + Glycine <=> ADP + Orthophosphate + Glutathione (R00497, EC 6.3.2.3). Catalysed by glutathione synthase: gshB (CbuG_0250).

[Riboflavin biosynthesis, plants and bacteria, GTP => riboflavin/FMN/FAD (module M00125, partly present)]
Step 1: GTP => 2,5-Diamino-6-(5-phospho-D-ribosylamino)pyrimidin-4(3H)-one. GTP + 4 H2O <=> Formate + 2,5-Diamino-6-(5-phospho-D-ribosylamino)pyrimidin-4(3H)-one + 2 Orthophosphate (R00425, EC 3.5.4.25). Catalysed by 3,4-dihydroxy 2-butanone 4-phosphate synthase / GTP cyclohydrolase II: ribA (CbuG_1357).
Step 2: 2,5-Diamino-6-(5-phospho-D-ribosylamino)pyrimidin-4(3H)-one => 5-Amino-6-(5'-phosphoribosylamino)uracil. 2,5-Diamino-6-(5-phospho-D-ribosylamino)pyrimidin-4(3H)-one + H2O <=> 5-Amino-6-(5'-phosphoribosylamino)uracil + Ammonia (R03459, EC 3.5.4.26). Catalysed by diaminohydroxyphosphoribosylaminopyrimidine deaminase / 5-amino-6-(5-phosphoribosylamino)uracil reductase: ribD (CbuG_1361).
Step 3: 5-Amino-6-(5'-phosphoribosylamino)uracil => 5-Amino-6-(5'-phospho-D-ribitylamino)uracil. 5-Amino-6-(5'-phospho-D-ribitylamino)uracil + NADP+ <=> 5-Amino-6-(5'-phosphoribosylamino)uracil + NADPH + H+ (R03458, EC 1.1.1.193). Catalysed by diaminohydroxyphosphoribosylaminopyrimidine deaminase / 5-amino-6-(5-phosphoribosylamino)uracil reductase: ribD.
Step 4: 5-Amino-6-(5'-phospho-D-ribitylamino)uracil => 5-Amino-6-(1-D-ribitylamino)uracil. Reaction R07280. No gene is listed for this step.
Step 5: New starting compound: D-Ribulose 5-phosphate => L-3,4-Dihydroxybutan-2-one 4-phosphate. D-Ribulose 5-phosphate <=> L-3,4-Dihydroxybutan-2-one 4-phosphate + Formate (R07281, EC 4.1.99.12). Catalysed by 3,4-dihydroxy 2-butanone 4-phosphate synthase / GTP cyclohydrolase II: ribA.
Step 6: 5-Amino-6-(1-D-ribitylamino)uracil + L-3,4-Dihydroxybutan-2-one 4-phosphate => 6,7-Dimethyl-8-(D-ribityl)lumazine. 5-Amino-6-(1-D-ribitylamino)uracil + L-3,4-Dihydroxybutan-2-one 4-phosphate <=> 6,7-Dimethyl-8-(D-ribityl)lumazine + 2 H2O + Orthophosphate (R04457, EC 2.5.1.78). Catalysed by 6,7-dimethyl-8-ribityllumazine synthase: ribH (CbuG_1356).
Step 7: 6,7-Dimethyl-8-(D-ribityl)lumazine => Riboflavin. 2 6,7-Dimethyl-8-(D-ribityl)lumazine <=> Riboflavin + 5-Amino-6-(1-D-ribitylamino)uracil (R00066, EC 2.5.1.9). Catalysed by riboflavin synthase: ribE (CbuG_1358).
Step 8: Riboflavin => FMN. ATP + Riboflavin <=> ADP + FMN (R00549, EC 2.7.1.26). Catalysed by riboflavin kinase / FMN adenylyltransferase: ribF (CbuG_1616).
Step 9: FMN => FAD. ATP + FMN <=> Diphosphate + FAD (R00161, EC 2.7.7.2). Catalysed by riboflavin kinase / FMN adenylyltransferase: ribF.

[Ubiquinone biosynthesis, prokaryotes, chorismate (+ polyprenyl-PP) => ubiquinol (module M00117, partly present)]
Step 1: Chorismate <=> 4-Hydroxybenzoate. 4-Hydroxybenzoate + Pyruvate <=> Chorismate (R01302, EC 4.1.3.40). Catalysed by chorismate lyase: CbuG_1958.
Step 2: 4-Hydroxybenzoate + all-trans-Polyprenyl diphosphate => 4-Hydroxy-3-polyprenylbenzoate. all-trans-Polyprenyl diphosphate + 4-Hydroxybenzoate <=> 4-Hydroxy-3-polyprenylbenzoate + Diphosphate (R05000, EC 2.5.1.39). Catalysed by 4-hydroxybenzoate polyprenyltransferase: ubiA (CbuG_1957).
Step 3: 4-Hydroxy-3-polyprenylbenzoate => 2-Polyprenylphenol. Reaction R04985. No gene is listed for this step.
Step 4: 2-Polyprenylphenol => 2-Polyprenyl-6-hydroxyphenol. 2-Polyprenylphenol + NADPH + H+ + Oxygen <=> 2-Polyprenyl-6-hydroxyphenol + NADP+ + H2O (R08768, EC 1.14.13.240). Catalysed by 2-polyprenylphenol 6-hydroxylase: visC (CbuG_1939).
Step 5: 2-Polyprenyl-6-hydroxyphenol => 2-Polyprenyl-6-methoxyphenol. 2-Polyprenyl-6-hydroxyphenol + S-Adenosyl-L-methionine <=> 2-Polyprenyl-6-methoxyphenol + S-Adenosyl-L-homocysteine (R08769, EC 2.1.1.222). Catalysed by 2-polyprenyl-6-hydroxyphenyl methylase / 3-demethylubiquinone-9 3-methyltransferase: ubiG (CbuG_1657).
Step 6: 2-Polyprenyl-6-methoxyphenol => 2-Methoxy-6-all-trans-polyprenyl-1,4-benzoquinol. 2-Polyprenyl-6-methoxyphenol + Oxygen <=> 2-Methoxy-6-all-trans-polyprenyl-1,4-benzoquinol + H2O (R12658, EC 1.14.13.-). Catalysed by 2-octaprenyl-6-methoxyphenol hydroxylase: ubiH (CbuG_1940).
Step 7: 2-Methoxy-6-all-trans-polyprenyl-1,4-benzoquinol => 5-Methoxy-2-methyl-3-(all-trans-polyprenyl)benzene-1,4-diol. S-Adenosyl-L-methionine + 2-Methoxy-6-all-trans-polyprenyl-1,4-benzoquinol <=> S-Adenosyl-L-homocysteine + 5-Methoxy-2-methyl-3-(all-trans-polyprenyl)benzene-1,4-diol (R09737, EC 2.1.1.201). Catalysed by demethylmenaquinone methyltransferase / 2-methoxy-6-polyprenyl-1,4-benzoquinol methylase: ubiE (CbuG_2026).
Step 8: 5-Methoxy-2-methyl-3-(all-trans-polyprenyl)benzene-1,4-diol => 3-Demethylubiquinol. 5-Methoxy-2-methyl-3-(all-trans-polyprenyl)benzene-1,4-diol + Reduced acceptor + Oxygen <=> 3-Demethylubiquinol + Acceptor + H2O (R12067, EC 1.14.99.60). Catalysed by 3-demethoxyubiquinol 3-hydroxylase: CbuG_0245.
Step 9: 3-Demethylubiquinol => Ubiquinol. S-Adenosyl-L-methionine + 3-Demethylubiquinol <=> S-Adenosyl-L-homocysteine + Ubiquinol (R12657, EC 2.1.1.64). Catalysed by 2-polyprenyl-6-hydroxyphenyl methylase / 3-demethylubiquinone-9 3-methyltransferase: ubiG.

[Pimeloyl-ACP biosynthesis, BioC-BioH pathway, malonyl-ACP => pimeloyl-ACP (module M00572, partly present)]
Step 1: Malonyl-[acyl-carrier protein] => Malonyl-[acp] methyl ester. S-Adenosyl-L-methionine + Malonyl-[acyl-carrier protein] <=> S-Adenosyl-L-homocysteine + Malonyl-[acp] methyl ester (R09543, EC 2.1.1.197). Catalysed by malonyl-CoA O-methyltransferase: bioC (CbuG_1003), CbuG_1546.
Step 2: Malonyl-[acp] methyl ester => 3-Ketoglutaryl-[acp] methyl ester. Malonyl-[acp] methyl ester + Malonyl-[acyl-carrier protein] <=> 3-Ketoglutaryl-[acp] methyl ester + CO2 + Acyl-carrier protein (R10115, EC 2.3.1.179). Catalysed by 3-oxoacyl-[acyl-carrier-protein] synthase II: CbuG_0303, fabF (CbuG_1516).
Step 3: 3-Ketoglutaryl-[acp] methyl ester => 3-Hydroxyglutaryl-[acp] methyl ester. 3-Ketoglutaryl-[acp] methyl ester + NADPH + H+ <=> 3-Hydroxyglutaryl-[acp] methyl ester + NADP+ (R10116, EC 1.1.1.100). Catalysed by 3-oxoacyl-[acyl-carrier protein] reductase: CbuG_1300, fabG (CbuG_1518).
Step 4: 3-Hydroxyglutaryl-[acp] methyl ester => Enoylglutaryl-[acp] methyl ester. 3-Hydroxyglutaryl-[acp] methyl ester <=> Enoylglutaryl-[acp] methyl ester + H2O (R10117, EC 4.2.1.59). Catalysed by 3-hydroxyacyl-[acyl-carrier-protein] dehydratase: CbuG_0304, fabZ (CbuG_1389).
Step 5: Enoylglutaryl-[acp] methyl ester => Glutaryl-[acp] methyl ester. Reaction R10118. No gene is listed for this step.
Step 6: Glutaryl-[acp] methyl ester => 3-Ketopimeloyl-[acp] methyl ester. Glutaryl-[acp] methyl ester + Malonyl-[acyl-carrier protein] <=> 3-Ketopimeloyl-[acp] methyl ester + CO2 + Acyl-carrier protein (R10119, EC 2.3.1.179). Catalysed by 3-oxoacyl-[acyl-carrier-protein] synthase II: CbuG_0303, fabF.
Step 7: 3-Ketopimeloyl-[acp] methyl ester => 3-Hydroxypimeloyl-[acp] methyl ester. 3-Ketopimeloyl-[acp] methyl ester + NADPH + H+ <=> 3-Hydroxypimeloyl-[acp] methyl ester + NADP+ (R10120, EC 1.1.1.100). Catalysed by 3-oxoacyl-[acyl-carrier protein] reductase: CbuG_1300, fabG.
Step 8: 3-Hydroxypimeloyl-[acp] methyl ester => Enoylpimeloyl-[acp] methyl ester. 3-Hydroxypimeloyl-[acp] methyl ester <=> Enoylpimeloyl-[acp] methyl ester + H2O (R10121, EC 4.2.1.59). Catalysed by 3-hydroxyacyl-[acyl-carrier-protein] dehydratase: CbuG_0304, fabZ.
Step 9: Enoylpimeloyl-[acp] methyl ester => Pimeloyl-[acyl-carrier protein] methyl ester. Reaction R10122. No gene is listed for this step.
Step 10: Pimeloyl-[acyl-carrier protein] methyl ester => Pimeloyl-[acyl-carrier protein]. Pimeloyl-[acyl-carrier protein] methyl ester + H2O <=> Pimeloyl-[acyl-carrier protein] + Methanol (R09725, EC 3.1.1.85). Catalysed by pimeloyl-[acyl-carrier protein] methyl ester esterase: bioH (CbuG_1002).

[Tetrahydrofolate biosynthesis, mediated by ribA and trpF, GTP => THF (module M00840, partly present)]
Step 1: GTP => 2,5-Diamino-6-(5-phospho-D-ribosylamino)pyrimidin-4(3H)-one. Reaction R00425 (ribA), as in step 1 of module M00125.
Step 2: 2,5-Diamino-6-(5-phospho-D-ribosylamino)pyrimidin-4(3H)-one => Dihydroneopterin phosphate. Reaction R11072. No gene is listed for this step.
Step 3: Dihydroneopterin phosphate => 7,8-Dihydroneopterin. Reaction R04621. No gene is listed for this step.
Step 4: 7,8-Dihydroneopterin => 6-(Hydroxymethyl)-7,8-dihydropterin. 7,8-Dihydroneopterin <=> Glycolaldehyde + 6-(Hydroxymethyl)-7,8-dihydropterin (R03504, EC 4.1.2.25). Catalysed by 7,8-dihydroneopterin aldolase/epimerase/oxygenase: folB (CbuG_1976).
Step 5: 6-(Hydroxymethyl)-7,8-dihydropterin => 6-Hydroxymethyl-7,8-dihydropterin diphosphate. ATP + 6-(Hydroxymethyl)-7,8-dihydropterin <=> AMP + 6-Hydroxymethyl-7,8-dihydropterin diphosphate (R03503, EC 2.7.6.3). Catalysed by 2-amino-4-hydroxy-6-hydroxymethyldihydropteridine diphosphokinase: folK (CbuG_1719).
Step 6: From the product of step 4: 6-(Hydroxymethyl)-7,8-dihydropterin => Dihydropteroate. 6-(Hydroxymethyl)-7,8-dihydropterin + 4-Aminobenzoate <=> Dihydropteroate + H2O (R03066, EC 2.5.1.15). Catalysed by dihydropteroate synthase: folP (CbuG_0660).
Step 7: From the product of step 5: 6-Hydroxymethyl-7,8-dihydropterin diphosphate => Dihydropteroate. 6-Hydroxymethyl-7,8-dihydropterin diphosphate + 4-Aminobenzoate <=> Diphosphate + Dihydropteroate (R03067, EC 2.5.1.15). Catalysed by dihydropteroate synthase: folP.
Step 8: Dihydropteroate => Dihydrofolate. ATP + Dihydropteroate + L-Glutamate <=> ADP + Orthophosphate + Dihydrofolate (R02237, EC 6.3.2.12, 6.3.2.17). Catalysed by dihydrofolate synthase / folylpolyglutamate synthase: folC (CbuG_1108).
Step 9: Dihydrofolate <=> Tetrahydrofolate. Tetrahydrofolate + NAD+ <=> Dihydrofolate + NADH + H+ (R00936, EC 1.5.1.3). Catalysed by dihydrofolate reductase: folA (CbuG_2001). Alternatively: Tetrahydrofolate + NADP+ <=> Dihydrofolate + NADPH + H+ (R00939, EC 1.5.1.3). Catalysed by dihydrofolate reductase: folA.

[Thiamine biosynthesis, prokaryotes, AIR (+ DXP/glycine) => TMP/TPP (module M00895, partly present)]
Step 1: Sulfur-carrier protein => Adenylyl-[sulfur-carrier protein]. Reaction R07459. No gene is listed for this step.
Step 2: Adenylyl-[sulfur-carrier protein] => Thiocarboxy-[sulfur-carrier protein]. [Enzyme]-S-sulfanylcysteine + Adenylyl-[sulfur-carrier protein] + Reduced acceptor <=> AMP + Thiocarboxy-[sulfur-carrier protein] + [Enzyme]-cysteine + Acceptor (R07461, EC 2.8.1.4). Catalysed by tRNA uracil 4-sulfurtransferase: thiI (CbuG_0830).
Step 3: New starting compound: Glycine => Iminoglycine. Glycine + Oxygen <=> Iminoglycine + Hydrogen peroxide (R07463, EC 1.4.3.19). Catalysed by glycine oxidase: thiO (CbuG_1675).
Step 4: 1-Deoxy-D-xylulose 5-phosphate + Iminoglycine + Thiocarboxy-[sulfur-carrier protein] => 2-[(2R,5Z)-2-Carboxy-4-methylthiazol-5(2H)-ylidene]ethyl phosphate. 1-Deoxy-D-xylulose 5-phosphate + Iminoglycine + Thiocarboxy-[sulfur-carrier protein] <=> 2-[(2R,5Z)-2-Carboxy-4-methylthiazol-5(2H)-ylidene]ethyl phosphate + Sulfur-carrier protein + 2 H2O (R10247, EC 2.8.1.10). Catalysed by thiazole synthase: thiG (CbuG_1673).
Step 5: 2-[(2R,5Z)-2-Carboxy-4-methylthiazol-5(2H)-ylidene]ethyl phosphate => 2-(2-Carboxy-4-methylthiazol-5-yl)ethyl phosphate. Reaction R09977. No gene is listed for this step.
Step 6: New starting compound: Aminoimidazole ribotide => 4-Amino-2-methyl-5-(phosphooxymethyl)pyrimidine. Aminoimidazole ribotide + S-Adenosyl-L-methionine <=> 4-Amino-2-methyl-5-(phosphooxymethyl)pyrimidine + 5'-Deoxyadenosine + L-Methionine + Formate + CO (R03472, EC 4.1.99.17). Catalysed by phosphomethylpyrimidine synthase: thiC (CbuG_1676).
Step 7: 4-Amino-2-methyl-5-(phosphooxymethyl)pyrimidine => 4-Amino-5-hydroxymethyl-2-methylpyrimidine diphosphate. ATP + 4-Amino-2-methyl-5-(phosphooxymethyl)pyrimidine <=> ADP + 4-Amino-5-hydroxymethyl-2-methylpyrimidine diphosphate (R04509, EC 2.7.4.7). Catalysed by hydroxymethylpyrimidine kinase / phosphomethylpyrimidine kinase / thiamine-phosphate diphosphorylase: thiDE (CbuG_1672).
Step 8: 4-Amino-5-hydroxymethyl-2-methylpyrimidine diphosphate + 2-(2-Carboxy-4-methylthiazol-5-yl)ethyl phosphate => Thiamin monophosphate. 4-Amino-5-hydroxymethyl-2-methylpyrimidine diphosphate + 2-(2-Carboxy-4-methylthiazol-5-yl)ethyl phosphate <=> Thiamin monophosphate + Diphosphate + CO2 (R10712, EC 2.5.1.3). Catalysed by hydroxymethylpyrimidine kinase / phosphomethylpyrimidine kinase / thiamine-phosphate diphosphorylase: thiDE.
Step 9: Thiamin monophosphate => Thiamin diphosphate. ATP + Thiamin monophosphate <=> ADP + Thiamin diphosphate (R00617, EC 2.7.4.16). Catalysed by thiamine-monophosphate kinase: thiL (CbuG_0601).

[De novo pyrimidine biosynthesis, glutamine (+ PRPP) => UMP (module M00051, partly present)]
Step 1: L-Glutamine => Carbamoyl phosphate. 2 ATP + L-Glutamine + HCO3- + H2O <=> 2 ADP + Orthophosphate + L-Glutamate + Carbamoyl phosphate (R00575, EC 6.3.5.5). Catalysed by carbamoyl-phosphate synthase large subunit: carB (CbuG_0726); carbamoyl-phosphate synthase small subunit: carA (CbuG_0725).
Step 2: Carbamoyl phosphate => N-Carbamoyl-L-aspartate. Carbamoyl phosphate + L-Aspartate <=> Orthophosphate + N-Carbamoyl-L-aspartate (R01397, EC 2.1.3.2). Catalysed by aspartate carbamoyltransferase catalytic subunit: pyrB (CbuG_2097).
Step 3: N-Carbamoyl-L-aspartate => (S)-Dihydroorotate. (S)-Dihydroorotate + H2O <=> N-Carbamoyl-L-aspartate (R01993, EC 3.5.2.3). Catalysed by dihydroorotase: pyrC (CbuG_0063).
Step 4: (S)-Dihydroorotate => Orotate. (S)-Dihydroorotate + Quinone <=> Orotate + Hydroquinone (R01868, EC 1.3.5.2). Catalysed by dihydroorotate dehydrogenase: pyrD (CbuG_1034).
Step 5: Orotate + 5-Phospho-alpha-D-ribose 1-diphosphate => Orotidine 5'-phosphate. Orotidine 5'-phosphate + Diphosphate <=> Orotate + 5-Phospho-alpha-D-ribose 1-diphosphate (R01870, EC 2.4.2.10). Catalysed by orotate phosphoribosyltransferase: pyrE (CbuG_1709).
Step 6: Orotidine 5'-phosphate => UMP. Orotidine 5'-phosphate <=> UMP + CO2 (R00965, EC 4.1.1.23). Catalysed by orotidine-5'-phosphate decarboxylase: pyrF (CbuG_1463).

[Pyridoxal phosphate biosynthesis, erythrose-4P => pyridoxal-P (module M00124, partly present)]
Step 1: D-Erythrose 4-phosphate <=> 4-Phospho-D-erythronate. Reaction R01825. No gene is listed for this step.
Step 2: 4-Phospho-D-erythronate <=> 2-Oxo-3-hydroxy-4-phosphobutanoate. 4-Phospho-D-erythronate + NAD+ <=> 2-Oxo-3-hydroxy-4-phosphobutanoate + NADH + H+ (R04210, EC 1.1.1.290). Catalysed by erythronate-4-phosphate dehydrogenase: pdxB (CbuG_0185).
Step 3: 2-Oxo-3-hydroxy-4-phosphobutanoate <=> O-Phospho-4-hydroxy-L-threonine. O-Phospho-4-hydroxy-L-threonine + 2-Oxoglutarate <=> 2-Oxo-3-hydroxy-4-phosphobutanoate + L-Glutamate (R05085, EC 2.6.1.52). Catalysed by phosphoserine aminotransferase: serC (CbuG_1469).
Step 4: O-Phospho-4-hydroxy-L-threonine => 2-Amino-3-oxo-4-phosphonooxybutyrate. O-Phospho-4-hydroxy-L-threonine + NAD+ <=> 2-Amino-3-oxo-4-phosphonooxybutyrate + NADH + H+ (R05681, EC 1.1.1.262). Catalysed by 4-hydroxythreonine-4-phosphate dehydrogenase: pdxA (CbuG_1988).
Step 5: 2-Amino-3-oxo-4-phosphonooxybutyrate => 3-Amino-2-oxopropyl phosphate. 2-Amino-3-oxo-4-phosphonooxybutyrate <=> 3-Amino-2-oxopropyl phosphate + CO2 (R07406, EC 1.1.1.262). Catalysed by 4-hydroxythreonine-4-phosphate dehydrogenase: pdxA.
Step 6: 3-Amino-2-oxopropyl phosphate => Pyridoxine phosphate. 3-Amino-2-oxopropyl phosphate + 1-Deoxy-D-xylulose 5-phosphate <=> Pyridoxine phosphate + Orthophosphate + 2 H2O (R05838, EC 2.6.99.2). Catalysed by pyridoxine 5-phosphate synthase: pdxJ (CbuG_0512).
Step 7: Pyridoxine phosphate => Pyridoxal phosphate. Pyridoxine phosphate + Oxygen <=> Hydrogen peroxide + Pyridoxal phosphate (R00278, EC 1.4.3.5). Catalysed by pyridoxamine 5'-phosphate oxidase: pdxH (CbuG_1077).

[Pantothenate biosynthesis, valine/L-aspartate => pantothenate (module M00119, partly present)]
Step 1: L-Valine <=> 3-Methyl-2-oxobutanoic acid. L-Valine + 2-Oxoglutarate <=> 3-Methyl-2-oxobutanoic acid + L-Glutamate (R01214, EC 2.6.1.42). Catalysed by branched-chain amino acid aminotransferase: CbuG_1593.
Step 2: 3-Methyl-2-oxobutanoic acid => 2-Dehydropantoate. 5,10-Methylenetetrahydrofolate + 3-Methyl-2-oxobutanoic acid + H2O <=> Tetrahydrofolate + 2-Dehydropantoate (R01226, EC 2.1.2.11). Catalysed by 3-methyl-2-oxobutanoate hydroxymethyltransferase: panB (CbuG_1588).
Step 3: 2-Dehydropantoate => (R)-Pantoate. Reaction R02472. No gene is listed for this step.
Step 4: New starting compound: L-Aspartate => beta-Alanine. L-Aspartate <=> beta-Alanine + CO2 (R00489, EC 4.1.1.11). Catalysed by aspartate 1-decarboxylase: panD (CbuG_1590).
Step 5: (R)-Pantoate + beta-Alanine => Pantothenate. ATP + (R)-Pantoate + beta-Alanine <=> AMP + Diphosphate + Pantothenate (R02473, EC 6.3.2.1). Catalysed by pantoate--beta-alanine ligase: panC (CbuG_1589).

[C1-unit interconversion, prokaryotes (module M00140, partly present)]
Step 1: Tetrahydrofolate => 5,10-Methylenetetrahydrofolate. 5,10-Methylenetetrahydrofolate + Glycine + H2O <=> Tetrahydrofolate + L-Serine (R00945, EC 2.1.2.1). Catalysed by glycine hydroxymethyltransferase: glyA (CbuG_0597).
Step 2: 5,10-Methylenetetrahydrofolate <=> 5,10-Methenyltetrahydrofolate. 5,10-Methylenetetrahydrofolate + NADP+ <=> 5,10-Methenyltetrahydrofolate + NADPH (R01220, EC 1.5.1.5). Catalysed by methylenetetrahydrofolate dehydrogenase (NADP+) / methenyltetrahydrofolate cyclohydrolase: folD (CbuG_1693).
Step 3: 5,10-Methenyltetrahydrofolate <=> 10-Formyltetrahydrofolate. 5,10-Methenyltetrahydrofolate + H2O <=> 10-Formyltetrahydrofolate + H+ (R01655, EC 3.5.4.9). Catalysed by methylenetetrahydrofolate dehydrogenase (NADP+) / methenyltetrahydrofolate cyclohydrolase: folD.
Step 4: 10-Formyltetrahydrofolate => Tetrahydrofolate. Reaction R00943. No gene is listed for this step.

[Further reactions]
  Uroporphyrinogen III => Precorrin 2. 2 S-Adenosyl-L-methionine + Uroporphyrinogen III <=> 2 S-Adenosyl-L-homocysteine + Precorrin 2 (R03194, EC 2.1.1.107). Catalysed by uroporphyrin-III C-methyltransferase: CbuG_2081.
  1,4-Dihydroxy-2-naphthoyl-CoA => 1,4-Dihydroxy-2-naphthoate. 1,4-Dihydroxy-2-naphthoyl-CoA + H2O <=> 1,4-Dihydroxy-2-naphthoate + CoA (R07262, EC 3.1.2.28). Catalysed by 1,4-dihydroxy-2-naphthoyl-CoA hydrolase: CbuG_1091.
  Demethylmenaquinol => Menaquinol. Demethylmenaquinol + S-Adenosyl-L-methionine <=> Menaquinol + S-Adenosyl-L-homocysteine (R09736, EC 2.1.1.163). Catalysed by demethylmenaquinone methyltransferase / 2-methoxy-6-polyprenyl-1,4-benzoquinol methylase: ubiE.
  Coproporphyrin III => Fe-coproporphyrin III. Fe-coproporphyrin III + 2 H+ <=> Coproporphyrin III + Fe2+ (R11329, EC 4.99.1.9). Catalysed by protoporphyrin/coproporphyrin ferrochelatase: hemH.
  D-Glucose 1-phosphate => UDP-glucose. UTP + D-Glucose 1-phosphate <=> Diphosphate + UDP-glucose (R00289, EC 2.7.7.9). Catalysed by UTP--glucose-1-phosphate uridylyltransferase: galU (CbuG_1152).
  UDP-glucose => UDP-glucuronate. UDP-glucose + H2O + 2 NAD+ <=> UDP-glucuronate + 2 NADH + 2 H+ (R00286, EC 1.1.1.22). Catalysed by UDPglucose 6-dehydrogenase: ugd (CbuG_1155), CbuG_1323.
  D-Glucuronate => L-Gulonate. L-Gulonate + NADP+ <=> D-Glucuronate + NADPH + H+ (R01481, EC 1.1.1.2). Catalysed by alcohol dehydrogenase (NADP+): CbuG_1847.
  8-Amino-7-(carboxyamino)nonanoate => Dethiobiotin. 8-Amino-7-(carboxyamino)nonanoate + ATP <=> Dethiobiotin + ADP + Orthophosphate (R12934, EC 6.3.3.3). Catalysed by dethiobiotin synthetase: bioD.
  Chorismate => 4-Amino-4-deoxychorismate. Chorismate + L-Glutamine <=> 4-Amino-4-deoxychorismate + L-Glutamate (R01716, EC 2.6.1.85). Catalysed by para-aminobenzoate synthetase component II: pabA (CbuG_0246); para-aminobenzoate synthetase component I: pabB (CbuG_0638).
  Phylloquinone => Phylloquinol. Phylloquinone + NADH + H+ <=> Phylloquinol + NAD+ (R03816, EC 1.6.5.2). Catalysed by NAD(P)H dehydrogenase (quinone): wrbA (CbuG_0432).
  Heme => Heme O. Heme + H2O + trans,trans-Farnesyl diphosphate <=> Heme O + Diphosphate (R07411, EC 2.5.1.141). Catalysed by heme o synthase: cyoE (CbuG_1011).
  GTP => 7,8-Dihydroneopterin 3'-triphosphate. GTP + H2O <=> 7,8-Dihydroneopterin 3'-triphosphate + Formate (R00424, EC 3.5.4.16). Catalysed by GTP cyclohydrolase IA: folE (CbuG_1205).
  7,8-Dihydroneopterin 3'-triphosphate => 6-Pyruvoyltetrahydropterin. 7,8-Dihydroneopterin 3'-triphosphate <=> 6-Pyruvoyltetrahydropterin + Triphosphate (R04286, EC 4.2.3.12). Catalysed by 6-pyruvoyltetrahydropterin/6-carboxytetrahydropterin synthase: CbuG_0258.
  4-Methyl-5-(2-phosphooxyethyl)thiazole + 4-Amino-5-hydroxymethyl-2-methylpyrimidine diphosphate => Thiamin monophosphate. 4-Amino-5-hydroxymethyl-2-methylpyrimidine diphosphate + 4-Methyl-5-(2-phosphooxyethyl)thiazole <=> Diphosphate + Thiamin monophosphate (R03223, EC 2.5.1.3). Catalysed by hydroxymethylpyrimidine kinase / phosphomethylpyrimidine kinase / thiamine-phosphate diphosphorylase: thiDE.
  Menaquinone => Menaquinol. Menaquinone + H+ + NADH <=> Menaquinol + NAD+ (R02964, EC 1.6.5.2). Catalysed by NAD(P)H dehydrogenase (quinone): wrbA.
  NAD+ => NADP+. ATP + NAD+ <=> ADP + NADP+ (R00104, EC 2.7.1.23). Catalysed by NAD+ kinase: CbuG_0712.
  Dihydrofolate <=> Folate. Dihydrofolate + NAD+ <=> Folate + NADH + H+ (R02235, EC 1.5.1.3). Catalysed by dihydrofolate reductase: folA.
  Folate => Tetrahydrofolate. Tetrahydrofolate + 2 NAD+ <=> Folate + 2 NADH + 2 H+ (R00937, EC 1.5.1.3). Catalysed by dihydrofolate reductase: folA.
  Tetrahydrofolate <=> THF-L-glutamate. ATP + Tetrahydrofolate + L-Glutamate <=> ADP + Orthophosphate + THF-L-glutamate (R00942, EC 6.3.2.17). Catalysed by dihydrofolate synthase / folylpolyglutamate synthase: folC.
  Folate => Tetrahydrofolate. Tetrahydrofolate + 2 NADP+ <=> Folate + 2 NADPH + 2 H+ (R00940, EC 1.5.1.3). Catalysed by dihydrofolate reductase: folA.
  Dihydrofolate <=> Folate. Dihydrofolate + NADP+ <=> Folate + NADPH + H+ (R02236, EC 1.5.1.3). Catalysed by dihydrofolate reductase: folA.
  UDP-glucuronate <=> UDP-D-galacturonate (R01385, EC 5.1.3.6). Catalysed by UDP-glucuronate 4-epimerase: CbuG_1157.
  4-Amino-5-hydroxymethyl-2-methylpyrimidine => 4-Amino-2-methyl-5-(phosphooxymethyl)pyrimidine. ATP + 4-Amino-5-hydroxymethyl-2-methylpyrimidine <=> ADP + 4-Amino-2-methyl-5-(phosphooxymethyl)pyrimidine (R03471, EC 2.7.1.49). Catalysed by hydroxymethylpyrimidine kinase / phosphomethylpyrimidine kinase / thiamine-phosphate diphosphorylase: thiDE.
  Enzyme N6-(dihydrolipoyl)lysine <=> Enzyme N6-(lipoyl)lysine. Enzyme N6-(dihydrolipoyl)lysine + NAD+ <=> Enzyme N6-(lipoyl)lysine + NADH + H+ (R07618, EC 1.8.1.4). Catalysed by dihydrolipoyl dehydrogenase: lpdA (CbuG_1549).
  L-Methionine => S-Adenosyl-L-methionine. Orthophosphate + Diphosphate + S-Adenosyl-L-methionine <=> ATP + L-Methionine + H2O (R00177, EC 2.5.1.6). Catalysed by S-adenosylmethionine synthetase: metK (CbuG_2040).
  Nicotinamide => Nicotinate. Nicotinamide + H2O <=> Nicotinate + Ammonia (R01268, EC 3.5.1.19). Catalysed by nicotinamidase/pyrazinamidase: CbuG_0974.
  Nicotinate => Nicotinate D-ribonucleotide. Nicotinate D-ribonucleotide + Diphosphate + ADP + Orthophosphate <=> Nicotinate + 5-Phospho-alpha-D-ribose 1-diphosphate + ATP + H2O + H+ (R01724, EC 6.3.4.21). Catalysed by nicotinate phosphoribosyltransferase: CbuG_0975.
  L-Cysteine => [Enzyme]-S-sulfanylcysteine. [Enzyme]-cysteine + L-Cysteine <=> [Enzyme]-S-sulfanylcysteine + L-Alanine (R07460, EC 2.8.1.7). Catalysed by cysteine desulfurase: iscS.1 (CbuG_0829), iscS.2 (CbuG_0881).
  7,8-Dihydrobiopterin => Tetrahydrobiopterin. Tetrahydrobiopterin + NADP+ <=> 7,8-Dihydrobiopterin + NADPH + H+ (R11765, EC 1.5.1.3). Catalysed by dihydrofolate reductase: folA.
  THF-polyglutamate <=> THF-polyglutamate. ATP + THF-polyglutamate(n) + L-Glutamate <=> ADP + Orthophosphate + THF-polyglutamate(n+1) (R04241, EC 6.3.2.17). Catalysed by dihydrofolate synthase / folylpolyglutamate synthase: folC.

[Modules complete in this genome]
  Adenine ribonucleotide biosynthesis, IMP => ADP,ATP (M00049)
  Pyrimidine ribonucleotide biosynthesis, UMP => UDP/UTP,CDP/CTP (M00052)
  NAD biosynthesis, aspartate => quinolinate => NAD (M00115)
  Glutathione biosynthesis, glutamate => glutathione (M00118)
  Coenzyme A biosynthesis, pantothenate => CoA (M00120)
  Heme biosynthesis, plants and bacteria, glutamate => heme (M00121)
  Biotin biosynthesis, pimeloyl-ACP/CoA => biotin (M00123)
  Lipoic acid biosynthesis, plants and bacteria, octanoyl-ACP => dihydrolipoyl-E2/H (M00881)
